blankName (saracardoso/Metabolic_Models): Transport reactions (part 17 of 21)
Organism: Homo sapiens
4034 reactions and 586 genes.

- Isovaleryl Carnitine [extracellular] <=> Isovaleryl Carnitine [cytosol]. Transport of Isovaleryl Carnitine, no gene assigned.
- Tetradecadienoyl Carnitine [extracellular] => Tetradecadienoyl Carnitine [cytosol]. Transport of Tetradecadienoyl Carnitine, no gene assigned. Closed in the default model.
- Tetradecenoyl Carnitine [extracellular] => Tetradecenoyl Carnitine [cytosol]. Transport of Tetradecenoyl Carnitine, no gene assigned. Closed in the default model.
- hippurate [mitochondria] <=> hippurate [cytosol]. Intracellular Transport for Benzoyl-Glycine, no gene assigned.
- hippurate [cytosol] <=> hippurate [extracellular]. Transport of Hippurate (Benzoylglycine), Extracellular, no gene assigned.
- phenylacetylglycine [mitochondria] => phenylacetylglycine [cytosol]. Transport of Phenylacetylglycine, Mitochondrial, no gene assigned. Closed in the default model.
- phenylacetylglycine [cytosol] => phenylacetylglycine [extracellular]. Transport of phenylacetylglycine, no gene assigned. PMID 19072164. Closed in the default model.
- Hexanoate (N-C6:0) [mitochondria] => Hexanoate (N-C6:0) [cytosol]. Transport of Hexanoate (N-C6:0), Mitochondrial, no gene assigned. Closed in the default model.
- Hexanoate (N-C6:0) [cytosol] => Hexanoate (N-C6:0) [extracellular]. Transport of Hexanoate (N-C6:0), Extracellular, no gene assigned. Closed in the default model.
- Hexanoate (N-C6:0) [peroxisome] => Hexanoate (N-C6:0) [cytosol]. Transport of Hexanoate (N-C6:0), Peroxisome, no gene assigned. Closed in the default model.
- phenylacetaldehyde [cytosol] => phenylacetaldehyde [mitochondria]. Intracellular Transport of Pacald, no gene assigned. Closed in the default model.
- L-Homocystine [cytosol] <=> L-Homocystine [extracellular]. Transport of Homocystine, no gene assigned.
- 3 3-methoxytyramine [cytosol] + 2 ATP [cytosol] + 2 H2O [cytosol] => 2 ADP [cytosol] + 2 H+ [cytosol] + 2 Pi [cytosol] + 3 3-methoxytyramine [extracellular]. 3-Methoxytyramine Secretion via Secretory Vesicle (ATP Driven), no gene assigned. PMID 21749716.
- homocysteine [extracellular] <=> homocysteine [cytosol]. Homocysteine Transport, Extracellular, no gene assigned. PMID 21749716.
- H+ [extracellular] => H+ [cytosol]. Proton Diffusion, no gene assigned. PMID 21749716. Closed in the default model.
- thiamin-P [extracellular] => thiamin-P [cytosol]. Thiamine Monophosphate Transport (Passive - Red Blood Cell), no gene assigned. PMID 21749716. Closed in the default model.
- core 4 [Golgi apparatus] => core 4 [extracellular]. Core4 (Mucin O-Glycan) Export, no gene assigned. PMID 25901891. Closed in the default model.
- core 5 [Golgi apparatus] => core 5 [extracellular]. Core5 (Mucin O-Glycan) Export, no gene assigned. PMID 25901891. Closed in the default model.
- core 7 [Golgi apparatus] => core 7 [extracellular]. Core7 (Mucin O-Glycan) Export, no gene assigned. PMID 25901891. Closed in the default model.
- core 8 [Golgi apparatus] => core 8 [extracellular]. Core8 (Mucin O-Glycan) Export, no gene assigned. PMID 25901891. Closed in the default model.
- disialyl-T antigen [Golgi apparatus] => disialyl-T antigen [extracellular]. Dst_Antigen (Mucin O-Glycan) Export, no gene assigned. PMID 25901891. Closed in the default model.
- de-Fuc form of PA6 (wo peptide linkage) [extracellular] => de-Fuc form of PA6 (wo peptide linkage) [cytosol]. De-Fuc Form of Pa6 (W/O Peptide Linkage) Transport, Lysosome to Extracellular, no gene assigned. PMID 25901891. Closed in the default model.
- sialyl-Tn antigen [Golgi apparatus] => sialyl-Tn antigen [extracellular]. Stn_Antigen (Mucin O-Glycan) Export, no gene assigned. PMID 25901891.
- F1alpha [extracellular] <=> F1alpha [lysosome]. Transport of F1Alpha, Lysosomal (EC 6.2.1.2), no gene assigned.
- F1alpha [extracellular] => F1alpha [Golgi apparatus]. Transport of F1Alpha, Golgi Apparatus, no gene assigned. Closed in the default model.
- F1alpha [Golgi apparatus] => F1alpha [lysosome]. MAR08259, no gene assigned. Closed in the default model.
- glcnac-alpha-1,4-core 1 [Golgi apparatus] => glcnac-alpha-1,4-core 1 [cytosol]. Transport of gncore  1, Golgi Apparatus, no gene assigned. Closed in the default model.
- glcnac-alpha-1,4-core 1 [cytosol] => glcnac-alpha-1,4-core 1 [extracellular]. Extracellular Transport of gncore  1, no gene assigned. Closed in the default model.
- 4-hydroxyphenyllactate [cytosol] + H+ [cytosol] => H+ [mitochondria] + 4-hydroxyphenyllactate [mitochondria]. Transport of 3-(4-Hydroxyphenyl)Lactate, Mitochondrial, no gene assigned. Closed in the default model.
- 3-hydroxyisobutyrate [mitochondria] => 3-hydroxyisobutyrate [cytosol]. Transport of 3-Hydroxy-Isobutyrate, Mitochondrial, no gene assigned.
- 3-hydroxyisobutyrate [cytosol] <=> 3-hydroxyisobutyrate [extracellular]. Transport of 3-Hydroxy-2-Methylpropanoate, Diffusion (EC 3.1.1.4), no gene assigned.
- hydracrylate [cytosol] <=> hydracrylate [mitochondria]. Transport of 3-Hydroxypropionate, Mitochondrial, no gene assigned.
- N-acetyl-L-glutamate [cytosol] => N-acetyl-L-glutamate [mitochondria]. Transport of N-Acetyl-L-Glutamate, Mitochondrial (EC 6.2.1.2), no gene assigned. Closed in the default model.
- homoserine [mitochondria] => homoserine [cytosol]. Transport of L-Homoserine, Mitochondrial, no gene assigned. Closed in the default model.
- PGP-CL pool [mitochondria] => PGP-CL pool [cytosol]. Transport of Phosphatidyl Glycerol Phosphate, Mitochondrial (EC 6.2.1.2), no gene assigned. Closed in the default model.
- O-methylhippurate [cytosol] => O-methylhippurate [extracellular]. Transport of O-Methylhippurate, Extracellular, no gene assigned. PMID 4436409. Closed in the default model.
- prostaglandin E2 [endoplasmic reticulum] => prostaglandin E2 [cytosol]. Transport of Prostaglandin E2, Endoplasmatic Reticulum (EC 6.2.1.2), no gene assigned. Closed in the default model.
- prostaglandin E2 [mitochondria] => prostaglandin E2 [cytosol]. Transport of Prostaglandin E2, Mitochondrial, no gene assigned. Closed in the default model.
- lathosterol [cytosol] <=> lathosterol [endoplasmic reticulum]. Transport of 5Alpha-Cholest-7-En-3Beta-Ol, Endoplasmatic Reticulum, no gene assigned.
- PG-CL pool [mitochondria] => PG-CL pool [cytosol]. Transport of Phosphatidylglycerol, Endoplasmatic Reticulum, no gene assigned. Closed in the default model.
- PG-CL pool [extracellular] <=> PG-CL pool [cytosol]. Phosphatidylglycerol Transport (EC 3.1.3.18), no gene assigned. PMID 2164460, 6290284.
- ATP [cytosol] + H2O [cytosol] + PG-CL pool [cytosol] => ADP [cytosol] + H+ [cytosol] + Pi [cytosol] + PG-CL pool [extracellular]. Phosphatidylglycerol Transport by ABCa3, encoded by ABCA3. Closed in the default model.
- glycogenin G4G4 [cytosol] <=> glycogenin G4G4 [extracellular]. Transport of Phosphorylase-Limit Dextrin, no gene assigned.
- 3alpha,7alpha-dihydroxy-5beta-cholestanate [cytosol] + ATP [cytosol] + H2O [cytosol] => ADP [cytosol] + H+ [cytosol] + Pi [cytosol] + 3alpha,7alpha-dihydroxy-5beta-cholestanate [extracellular]. Transport of 3Alpha, 7Alpha-Dihydroxy-5Beta-Cholestanate, Active Transport, encoded by ABCB11 or ABCC3 or ABCC11. PMID 19498215. Closed in the default model.
- 3alpha,7alpha-dihydroxy-5beta-cholestanate [cytosol] + Na+ [cytosol] <=> Na+ [extracellular] + 3alpha,7alpha-dihydroxy-5beta-cholestanate [extracellular]. Transport of 3Alpha, 7Alpha-Dihydroxy-5Beta-Cholestanate, Sodium Symport, encoded by SLC10A1. PMID 19498215.
- 3alpha,7alpha,12alpha-trihydroxy-5beta-cholestanate [cytosol] + ATP [cytosol] + H2O [cytosol] => ADP [cytosol] + H+ [cytosol] + Pi [cytosol] + 3alpha,7alpha,12alpha-trihydroxy-5beta-cholestanate [extracellular]. Transport of 3Alpha, 7Alpha, 12Alpha-Trihydroxy-5Beta-Cholestanoate, Active Transport, encoded by ABCB11 or ABCC3 or ABCC11. PMID 19498215. Closed in the default model.
- 3alpha,7alpha,12alpha-trihydroxy-5beta-cholestanate [cytosol] + Na+ [cytosol] <=> Na+ [extracellular] + 3alpha,7alpha,12alpha-trihydroxy-5beta-cholestanate [extracellular]. Transport of 3Alpha, 7Alpha, 12Alpha-Trihydroxy-5Beta-Cholestanoate, Sodium Symport, encoded by SLC10A1. PMID 19498215.
- 5beta-cholestane-3alpha,7alpha,26-triol [cytosol] + ATP [cytosol] + H2O [cytosol] => ADP [cytosol] + H+ [cytosol] + Pi [cytosol] + 5beta-cholestane-3alpha,7alpha,26-triol [extracellular]. Transport of 5Beta-Cholestane-3Alpha, 7Alpha, 26-Triol, Active Transport, encoded by ABCB11 or ABCC3 or ABCC11. PMID 19498215. Closed in the default model.
- 5beta-cholestane-3alpha,7alpha,26-triol [cytosol] + Na+ [cytosol] => Na+ [extracellular] + 5beta-cholestane-3alpha,7alpha,26-triol [extracellular]. Transport of 5Beta-Cholestane-3Alpha, 7Alpha, 26-Triol, Sodium Symport, encoded by SLC10A1. PMID 19498215. Closed in the default model.
- ATP [cytosol] + H2O [cytosol] + 7-Ketolithocholate [cytosol] => ADP [cytosol] + H+ [cytosol] + Pi [cytosol] + 7-Ketolithocholate [extracellular]. Transport of 7-Ketolithocholate, Active Transport, encoded by ABCB11 or ABCC3 or ABCC11. PMID 19498215. Closed in the default model.
- Na+ [cytosol] + 7-Ketolithocholate [cytosol] <=> Na+ [extracellular] + 7-Ketolithocholate [extracellular]. Transport of 7-Ketolithocholate, Sodium Symport, encoded by SLC10A1. PMID 19498215.
- H+ [extracellular] + Glycylleucine [extracellular] => H+ [cytosol] + Glycylleucine [cytosol]. Transport of Glycylleucine by the Apical Pept1 Amino Acid Transporters, encoded by SLC15A1. PMID 7858848, 14965252, 14977407, 10330047. Closed in the default model.
- H2O + Glycylleucine => glycine + leucine in the cytosol. Hydrolysis of Glycylleucine, encoded by DPEP1 or CNDP2. PMID 4074331, 964683. Closed in the default model.
- H+ [extracellular] + phenylpyruvate [extracellular] <=> H+ [cytosol] + phenylpyruvate [cytosol]. Transport of Phenylpyruvate via Proton Symport, encoded by SLC16A7 or SLC16A3 or SLC16A1. PMID 4418160.
- H+ [mitochondria] + phenylpyruvate [mitochondria] <=> H+ [cytosol] + phenylpyruvate [cytosol]. Transport of Phenylpyruvate via Proton Symport, Mitochondrial, encoded by MPC1 and MPC2. PMID 22883228, 25748677.
- vanillylmandelate [cytosol] => vanillylmandelate [extracellular]. Transport 3-Methoxy-4-Hydroxymandelate, Extracellular, no gene assigned. PMID 15317907.
- glyoxalate [cytosol] => glyoxalate [extracellular]. Transport of Glyoxylate, Extracellular, no gene assigned. PMID 17055076, 23966945.
- 2-methylbutyrylglycine [mitochondria] => 2-methylbutyrylglycine [cytosol]. 2-Methylbutyrylglycine Transport, Mitochondrial, no gene assigned. Closed in the default model.
- 3-methylcrotonoylglycine [mitochondria] => 3-methylcrotonoylglycine [cytosol]. 3-Methyl-Crotonyl-Glycine Transport, Mitochondrial, no gene assigned. Closed in the default model.
- isovalerylglycine [mitochondria] => isovalerylglycine [cytosol]. Isovalerylglycine Transport, Mitochondrial, no gene assigned.
- N-Acetyl-Tyrosine [mitochondria] => N-Acetyl-Tyrosine [cytosol]. Transport of N-Acetyl-Tyrosine into Cytosol, no gene assigned. PMID 7705801, 2507878, 11005799. Closed in the default model.
- N-Acetyl-Tyrosine [cytosol] => N-Acetyl-Tyrosine [extracellular]. Secretion of N-Acetyl-Tyrosine, no gene assigned. PMID 7705801, 2507878, 11005799. Closed in the default model.
- Succinylacetone [cytosol] => Succinylacetone [extracellular]. Transport of Succinylacetone, no gene assigned.
- N-Acetylvanilalanine [mitochondria] => N-Acetylvanilalanine [cytosol]. Transport of Acetyl-Vanilalanine, no gene assigned. Closed in the default model.
- N-Acetylvanilalanine [cytosol] => N-Acetylvanilalanine [extracellular]. Secretion of Acetyl-Vanilalanine, no gene assigned. Closed in the default model.
- Vanil-Lactate [cytosol] => Vanil-Lactate [extracellular]. Secretion of Vanil-Lactate, no gene assigned. Closed in the default model.
- 2-Hydroxy-3-Methyl-Valerate [cytosol] => 2-Hydroxy-3-Methyl-Valerate [extracellular]. Transport of 2-Hydroxy-3-Methyl-Valerate, no gene assigned. Closed in the default model.
- 2-Hydroxy-Isovalerate [cytosol] <=> 2-Hydroxy-Isovalerate [extracellular]. Transport of 2-Hydroxy-Isovalerate, no gene assigned.
- 2-Methyl-3-Hydroxy-Butyrate [mitochondria] => 2-Methyl-3-Hydroxy-Butyrate [cytosol]. Transport of 2-Methyl-3-Hydroxy-Butyrate, Mitochondrial, no gene assigned. Closed in the default model.
- 2-Methyl-3-Hydroxy-Butyrate [cytosol] => 2-Methyl-3-Hydroxy-Butyrate [extracellular]. Transport of 2-Methyl-3-Hydroxy-Butyrate, Extracellular, no gene assigned. Closed in the default model.
- 2-Methyl-3-Oxo-Valerate [mitochondria] => 2-Methyl-3-Oxo-Valerate [cytosol]. Transport of 2-Methyl-3-Oxo-Valerate, Mitochondrial, no gene assigned.
- 2-Methyl-3-Hydroxy-Valerate [cytosol] => 2-Methyl-3-Hydroxy-Valerate [extracellular]. Transport of 2-Methyl-3-Hydroxy-Valerate, no gene assigned.
- 3-Hydroxy-3-Methyl-Glutarate [cytosol] => 3-Hydroxy-3-Methyl-Glutarate [extracellular]. Transport of 3-Hydroxy-3-Methyl-Glutarate, no gene assigned.
- 3-Methyl-Glutaconate [mitochondria] => 3-Methyl-Glutaconate [cytosol]. Transport of 3-Methyl-Glutaconate, Mitochondrial, no gene assigned. Closed in the default model.
- 3-Methyl-Glutaconate [cytosol] => 3-Methyl-Glutaconate [extracellular]. Transport of 3-Methyl-Glutaconate, Extracellular, no gene assigned. Closed in the default model.
- 3-Methyl-Glutarate [cytosol] => 3-Methyl-Glutarate [extracellular]. Transport of 3-Methyl-Glutarate, no gene assigned. Closed in the default model.
- Propionyl-Glycine [mitochondria] => Propionyl-Glycine [cytosol]. Transport of Propionyl-Glycine, Mitochondrial, no gene assigned. Closed in the default model.
- Propionyl-Glycine [cytosol] => Propionyl-Glycine [extracellular]. Transport of Propionyl-Glycine, Extracellular, no gene assigned. Closed in the default model.
- Mevalonate-Lactone [cytosol] => Mevalonate-Lactone [extracellular]. Transport of Mevalonate-Lactone, no gene assigned. PMID 11522061. Closed in the default model.
- Tiglyl Glycine [mitochondria] => Tiglyl Glycine [cytosol]. Transport of Tiglylglycine, Mitochondrial, no gene assigned. Closed in the default model.
- Tiglyl Glycine [cytosol] => Tiglyl Glycine [extracellular]. Transport of Tiglylglycine, Extracellular, no gene assigned. Closed in the default model.
- 3-Hydroxy-Glutarate [mitochondria] => 3-Hydroxy-Glutarate [cytosol]. Transport of 3-Hydroxy-Glutarate, Mitochondrial, no gene assigned. PMID 16573641, 18348873, 16111821.
- 3-Hydroxy-Glutarate [cytosol] => 3-Hydroxy-Glutarate [extracellular]. Transport of 3-Hydroxy-Glutarate, Extracellular, no gene assigned. PMID 16573641, 18348873, 16111821.
- Glutaconate [mitochondria] => Glutaconate [cytosol]. Transport of Glutaconate, Mitochondrial, no gene assigned. PMID 15922108. Closed in the default model.
- Glutaconate [cytosol] => Glutaconate [extracellular]. Transport of Glutaconate, Extracellular, no gene assigned. PMID 15922108. Closed in the default model.
- 3-Hydroxyisovaleric Acid [mitochondria] => 3-Hydroxyisovaleric Acid [cytosol]. Transport of 3-Hydroxy-Isovalerate, Mitochondrial, no gene assigned. PMID 4684367, 7116632. Closed in the default model.
- 3-Hydroxyisovaleric Acid [cytosol] => 3-Hydroxyisovaleric Acid [extracellular]. Transport of 3-Hydroxy-Isovalerate, Extracellular, no gene assigned. PMID 4684367, 7116632. Closed in the default model.
- 3-Hydroxy-Adipate [peroxisome] => 3-Hydroxy-Adipate [cytosol]. Transport of 3-Hydroxy-Adipate, Peroxisomal, no gene assigned. PMID 2739576. Closed in the default model.
- 3-Hydroxy-Adipate [cytosol] => 3-Hydroxy-Adipate [extracellular]. Transport of 3-Hydroxy-Adipate, Extracellular, no gene assigned. PMID 2739576. Closed in the default model.
- 3-Hydroxy-Sebacic Acid [peroxisome] => 3-Hydroxy-Sebacic Acid [cytosol]. Transportof 3-Hydroxy-Sebacic Acid, Peroxisomal, no gene assigned. PMID 8295400, 14708889, 1444166. Closed in the default model.
- 3-Hydroxy-Sebacic Acid [cytosol] => 3-Hydroxy-Sebacic Acid [extracellular]. Transport of 3-Hydroxy-Sebacic Acid, Extracellular (EC 2.3.1.1), no gene assigned. PMID 8295400, 14708889, 1444166. Closed in the default model.
- 3-Hydoxy-Suberic Acid [peroxisome] => 3-Hydoxy-Suberic Acid [cytosol]. Transport of 3-Hydoxy-Suberic Acid, Peroxisomal, no gene assigned. PMID 2001377. Closed in the default model.
- 3-Hydoxy-Suberic Acid [cytosol] => 3-Hydoxy-Suberic Acid [extracellular]. Transport of 3-Hydoxy-Suberic Acid, Extracellular, no gene assigned. PMID 2001377. Closed in the default model.
- 5-Hydroxyhexanoic Acid [cytosol] => 5-Hydroxyhexanoic Acid [extracellular]. Transport of 5-Hydroxy-Hexanoate, Extracellular (EC 2.6.1.2), no gene assigned. PMID 8371066. Closed in the default model.
- 7-Hydroxy-Octanoate [cytosol] => 7-Hydroxy-Octanoate [extracellular]. Transport of 7-Hydroxy-Octanoate, Extracellular, no gene assigned. PMID 8799296, 2094705. Closed in the default model.
- Ethylmalonic Acid [cytosol] => Ethylmalonic Acid [extracellular]. Transport of Ethylmalonic Acid, no gene assigned. PMID 500826, 8283379, 22133302, 8725270. Closed in the default model.
- Hexanoyl-Glycine [cytosol] => Hexanoyl-Glycine [extracellular]. Transport of Hexanoyl-Glycine, no gene assigned. PMID 500826, 8283379, 22133302, 8725270. Closed in the default model.
- Methyl-Succinate [cytosol] => Methyl-Succinate [extracellular]. Transport of Methyl-Succinate, no gene assigned. PMID 8799296, 2094705. Closed in the default model.
- Suberyl-Glycine [cytosol] => Suberyl-Glycine [extracellular]. Transport of Suberyl-Glycine, no gene assigned. PMID 2775902, 947635. Closed in the default model.
- 4-Hydroxy-Butyrate [mitochondria] => 4-Hydroxy-Butyrate [cytosol]. Transport of 4-Hydroxy-Butyrate, Mitochondrial, no gene assigned. PMID 9553943, 3126356.
- 4-Hydroxy-Butyrate [cytosol] => 4-Hydroxy-Butyrate [extracellular]. Transport of 4-Hydroxy-Butyrate, Extracellular, no gene assigned. PMID 9553943, 3126356.
- 1-alkyl-2-lysoglycerol-3-phosphocholine [cytosol] + ATP [cytosol] + H2O [cytosol] => 1-alkyl-2-lysoglycerol-3-phosphocholine [extracellular] + ADP [cytosol] + H+ [cytosol] + Pi [cytosol]. 1-Alkyl 2-Acylglycerol 3-Phosphocholine Transport (EC 3.6.3.44, 3.6.3.1), encoded by ABCB4 or ATP8B1 or ATP8B2 or ABCA1 or ATP10A. PMID 9070263, 11355874, 25947375. Closed in the default model.
- 2-acetyl-1-alkyl-sn-glycero-3-phosphocholine [cytosol] + ATP [cytosol] + H2O [cytosol] => 2-acetyl-1-alkyl-sn-glycero-3-phosphocholine [extracellular] + ADP [cytosol] + H+ [cytosol] + Pi [cytosol]. Transport of 1-Alkyl 2-Acteylglycerol 3-Phosphocholine (EC 3.6.3.44, 3.6.3.1), encoded by ABCB4 or ATP8B1 or ATP8B2 or ABCA1 or ATP10A. PMID 9070263, 11355874, 25947375. Closed in the default model.
- SM pool [cytosol] => SM pool [extracellular]. Transport of Sphingomyeline, no gene assigned.
- ATP [cytosol] + digalactosylceramidesulfate [cytosol] + H2O [cytosol] => ADP [cytosol] + digalactosylceramidesulfate [extracellular] + H+ [cytosol] + Pi [cytosol]. Extracellular Transport of Digalactosylceramidesulfate, Active Transport (EC 3.6.3.44), encoded by ABCB1 or ABCC1. Closed in the default model.
- ATP [cytosol] + H2O [cytosol] + SM pool [cytosol] => ADP [cytosol] + H+ [cytosol] + Pi [cytosol] + SM pool [extracellular]. Extracellular Transport of Sphingomyeline, Active Transport (EC 3.6.3.44), encoded by ABCB1 or ABCC1. Closed in the default model.
- 2-Hydroxy-Glutarate [cytosol] => 2-Hydroxy-Glutarate [extracellular]. Transport of 2-Hydroxy-Glutarate, Extracellular, no gene assigned. PMID 16573641. Closed in the default model.
- Glutarate [cytosol] => Glutarate [extracellular]. Transport of Glutarate, Extracellular, no gene assigned. Closed in the default model.
- 7Z,10Z-Hexadecadienoic Acid [mitochondria] + H+ [inner mitochondria] => H+ [mitochondria] + 7Z,10Z-Hexadecadienoic Acid [cytosol]. Transport of 7Z, 10Z-Hexadecadienoic Acid into Cytosol, encoded by UCP1. PMID 20388489, 18628202, 11446442, 10428973. Closed in the default model.
- ATP [cytosol] + H2O [cytosol] + 7Z,10Z-Hexadecadienoic Acid [cytosol] => ADP [cytosol] + H+ [cytosol] + Pi [cytosol] + 7Z,10Z-Hexadecadienoic Acid [extracellular]. Transport of 7Z, 10Z-Hexadecadienoic Acid into Extracellular Space, no gene assigned. PMID 24653705, 9831619, 5555776, 23104810. Closed in the default model.
- (Z,Z,Z)-7,10,13-Hexadecatrienoic Acid [mitochondria] + H+ [inner mitochondria] => H+ [mitochondria] + (Z,Z,Z)-7,10,13-Hexadecatrienoic Acid [cytosol]. Transport of 7, 10, 13-Hexadecatrienoic Acid into Cytosol, encoded by UCP1. PMID 20388489, 18628202, 11446442, 10428973. Closed in the default model.
- ATP [cytosol] + H2O [cytosol] + (Z,Z,Z)-7,10,13-Hexadecatrienoic Acid [cytosol] => ADP [cytosol] + H+ [cytosol] + Pi [cytosol] + (Z,Z,Z)-7,10,13-Hexadecatrienoic Acid [extracellular]. Transport of 7, 10, 13-Hexadecatrienoic Acid into Extracellular Space, no gene assigned. PMID 24653705, 9831619, 5555776, 23104810. Closed in the default model.
- Trans-Delta-2-Heptadecanoic Acid [mitochondria] + H+ [inner mitochondria] => H+ [mitochondria] + Trans-Delta-2-Heptadecanoic Acid [cytosol]. Transport of Trans-Delta-2-Heptadecanoic Acid, Mitochondrial, encoded by UCP1. PMID 20388489, 18628202, 11446442, 10428973. Closed in the default model.
- ATP [cytosol] + H2O [cytosol] + Trans-Delta-2-Heptadecanoic Acid [cytosol] => ADP [cytosol] + H+ [cytosol] + Pi [cytosol] + Trans-Delta-2-Heptadecanoic Acid [extracellular]. Transport of Trans-Delta-2-Heptadecanoic Acid, Extracellular, no gene assigned. PMID 24653705, 9831619, 5555776, 23104810. Closed in the default model.
- ATP [cytosol] + H2O [cytosol] + Trans,Cis,Cis-2,11,14-Eicosatrienoic Acid [cytosol] => ADP [cytosol] + H+ [cytosol] + Pi [cytosol] + Trans,Cis,Cis-2,11,14-Eicosatrienoic Acid [extracellular]. Transport of Trans, Cis, Cis-2, 11, 14-Eicosatrienoic Acid, no gene assigned. Closed in the default model.
- 5,8,11,14,17-Eicosapentenoic Acid [mitochondria] + H+ [inner mitochondria] => H+ [mitochondria] + 5,8,11,14,17-Eicosapentenoic Acid [cytosol]. Transport of 5, 8, 11, 14, 17-Eicosapentenoic Acid, Mitochondrial, encoded by UCP1. PMID 20388489, 18628202, 11446442, 10428973. Closed in the default model.
- ATP [cytosol] + H2O [cytosol] + 5,8,11,14,17-Eicosapentenoic Acid [cytosol] => ADP [cytosol] + H+ [cytosol] + Pi [cytosol] + 5,8,11,14,17-Eicosapentenoic Acid [extracellular]. Transport of 5, 8, 11, 14, 17-Eicosapentenoic Acid, Extracellular Space, no gene assigned. PMID 24653705, 9831619, 5555776, 23104810. Closed in the default model.
- 4-androstene-3,17-dione [cytosol] + ATP [cytosol] + H2O [cytosol] => ADP [cytosol] + H+ [cytosol] + Pi [cytosol] + 4-androstene-3,17-dione [extracellular]. Transport of Androst-4-Ene-3, 17-Dione, Extracellular, encoded by ABCB1. PMID 15290871.
- 5alpha-androstane-3alpha,17beta-diol [cytosol] + ATP [cytosol] + H2O [cytosol] => ADP [cytosol] + H+ [cytosol] + Pi [cytosol] + 5alpha-androstane-3alpha,17beta-diol [extracellular]. Transport of 5Alpha-Androstane-3Alpha, 17Beta-Diol, Extracellular, encoded by ABCB1. PMID 15290871.
- 2-hydroxyestradiol-17beta [cytosol] + ATP [cytosol] + H2O [cytosol] => ADP [cytosol] + H+ [cytosol] + Pi [cytosol] + 2-hydroxyestradiol-17beta [extracellular]. Transport of 2-Hydroxyestradiol-17Beta, Extracellular, encoded by ABCB1. PMID 15290871. Closed in the default model.
- 2-methoxyestrone [cytosol] + ATP [cytosol] + H2O [cytosol] => ADP [cytosol] + H+ [cytosol] + Pi [cytosol] + 2-methoxyestrone [extracellular]. Transport of 2-Methoxyestrone, Extracellular, encoded by ABCB1. PMID 15290871. Closed in the default model.
- 2-methoxyestradiol-17beta [cytosol] + ATP [cytosol] + H2O [cytosol] => ADP [cytosol] + H+ [cytosol] + Pi [cytosol] + 2-methoxyestradiol-17beta [extracellular]. Transport of 2-Methoxyestradiol-17Beta, Extracellular, encoded by ABCB1. PMID 15290871.
- 21-hydroxyallopregnanolone [cytosol] + ATP [cytosol] + H2O [cytosol] => ADP [cytosol] + H+ [cytosol] + Pi [cytosol] + 21-hydroxyallopregnanolone [extracellular]. Transport of 21-Hydroxyallopregnanolone, Extracellular, encoded by ABCB1. PMID 15290871.
- 11-deoxycortisol [cytosol] + ATP [cytosol] + H2O [cytosol] => ADP [cytosol] + H+ [cytosol] + Pi [cytosol] + 11-deoxycortisol [extracellular]. Transport of 11-Deoxycortisol, Extracellular, encoded by ABCB1. PMID 15290871.
- 11-deoxycorticosterone [cytosol] + ATP [cytosol] + H2O [cytosol] => ADP [cytosol] + H+ [cytosol] + Pi [cytosol] + 11-deoxycorticosterone [extracellular]. Transport of 11-Deoxycorticosterone, Extracellular, encoded by ABCB1. PMID 15290871.
- ATP [cytosol] + H2O [cytosol] + pregnenolone [cytosol] => ADP [cytosol] + H+ [cytosol] + Pi [cytosol] + pregnenolone [extracellular]. Transport of Pregnenolone, Extracellular, encoded by ABCB1. PMID 15290871.
- allopregnanolone [cytosol] + ATP [cytosol] + H2O [cytosol] => ADP [cytosol] + H+ [cytosol] + Pi [cytosol] + allopregnanolone [extracellular]. Transport of Allopregnanolone, Extracellular, encoded by ABCB1. PMID 15290871.
- 17alpha-hydroxyprogesterone [cytosol] + ATP [cytosol] + H2O [cytosol] => ADP [cytosol] + H+ [cytosol] + Pi [cytosol] + 17alpha-hydroxyprogesterone [extracellular]. Transport of 17Alpha-Hydroxyprogesterone, Extracellular, encoded by ABCB1. PMID 15290871.
- 17alpha-hydroxypregnenolone [cytosol] + ATP [cytosol] + H2O [cytosol] => ADP [cytosol] + H+ [cytosol] + Pi [cytosol] + 17alpha-hydroxypregnenolone [extracellular]. Transport of 17Alpha-Hydroxypregnenolone, Extracellular, encoded by ABCB1. PMID 15290871.
- 5alpha-pregnane-3,20-dione [cytosol] + ATP [cytosol] + H2O [cytosol] => ADP [cytosol] + H+ [cytosol] + Pi [cytosol] + 5alpha-pregnane-3,20-dione [extracellular]. Transport of 5Alpha-Pregnane-3, 20-Dione, Extracellular, encoded by ABCB1. PMID 15290871.
- ATP [cytosol] + H2O [cytosol] + pregnenolone sulfate [cytosol] => ADP [cytosol] + H+ [cytosol] + Pi [cytosol] + pregnenolone sulfate [extracellular]. Transport of Pregnenolone Sulfate, Extracellular, encoded by ABCB1. PMID 15290871.
- 17alpha-hydroxypregnenolone sulfate [cytosol] + ATP [cytosol] + H2O [cytosol] => ADP [cytosol] + H+ [cytosol] + Pi [cytosol] + 17alpha-hydroxypregnenolone sulfate [extracellular]. Transport of 17Alpha-Hydroxypregnenolone Sulfate, Extracellular, encoded by ABCB1. PMID 15290871.
- 4-hydroxy-2-nonenal [cytosol] + ATP [cytosol] + H2O [cytosol] => ADP [cytosol] + H+ [cytosol] + Pi [cytosol] + 4-hydroxy-2-nonenal [extracellular]. Transport (ATP-Dependent) into Extracellular Space (EC 3.6.3.44), encoded by ABCC1. PMID 17121932.
- D-glucarate [extracellular] => D-glucarate [cytosol]. Transport by Glut-5 Transporter into Extracellular Space, encoded by SLC2A5. PMID 23084044. Closed in the default model.
- 2-hydroxyphenylacetate [cytosol] + H+ [cytosol] <=> H+ [extracellular] + 2-hydroxyphenylacetate [extracellular]. 2-Hydroxyphenylacetate Proton Symport, Cytosol (EC 3.6.3.44), encoded by SLC16A1. PMID 15686408.
- N8-acetylspermidine [cytosol] <=> N8-acetylspermidine [extracellular]. N (8)-Acetylspermidinium Transport, Cytosol, encoded by SLC22A1. PMID 23851697.
- N-methylhistamine [cytosol] => N-methylhistamine [extracellular]. Facilitated Diffusion Through Uniport Oct1 into Extracellular Space (EC 3.6.3.44), encoded by SLC22A3. PMID 12883891, 16648665. Closed in the default model.
- N-methylsalsolinol [cytosol] => N-methylsalsolinol [extracellular]. Facilitated Diffusion Through Uniport Oct2 into Extracellular Space, encoded by SLC22A2. PMID 17460754. Closed in the default model.
- salsolinol [cytosol] <=> salsolinol [extracellular]. Facilitated Diffusion Through Uniport Oct2 into Extracellular Space (EC 3.6.3.44), encoded by SLC22A2. PMID 17460754.
- H+ [extracellular] + 2-oxobutyrate [extracellular] <=> 2-oxobutyrate [cytosol] + H+ [cytosol]. Transport by Monocarboxylate Transporter-2 into Extracellular Space, encoded by SLC16A7. PMID 9786900, 17502341.
- 2-oxobutyrate [cytosol] + H+ [cytosol] => 2-oxobutyrate [mitochondria] + H+ [mitochondria]. MAR05348, encoded by SLC16A8 or SLC16A6 or SLC16A7 or SLC16A3 or SLC16A1 or SLC16A4 or SLC16A5. PMID 12107270, 12739169, 12829793, 17245649, 18375207, 8476015, 8557697, 9786900. Closed in the default model.
- 2-oxobutyrate [mitochondria] + H+ [inner mitochondria] => 2-oxobutyrate [cytosol] + H+ [mitochondria]. MAR05349, encoded by SLC16A8 or SLC16A6 or SLC16A7 or SLC16A3 or SLC16A1 or SLC16A4 or SLC16A5. PMID 17603022, 6240978, 7876265. Closed in the default model.
- ATP [cytosol] + H2O [cytosol] + protoporphyrin [cytosol] => ADP [cytosol] + H+ [cytosol] + Pi [cytosol] + protoporphyrin [extracellular]. Transport by ABCg2 into Extracellular Space (EC 3.6.3.44), encoded by ABCG2. PMID 20705604.
- H+ [cytosol] + tyramine [cytosol] <=> H+ [extracellular] + tyramine [extracellular]. Tyraminium Proton Symport, Cytosol (EC 3.6.3.44), encoded by SLC29A4. PMID 16099839.
- H+ [cytosol] + tryptamine [cytosol] => H+ [extracellular] + tryptamine [extracellular]. Tryptaminium Transport, Cytosol, encoded by SLC29A4. PMID 16099839, 22396231. Closed in the default model.
- H+ [cytosol] + N-methylsalsolinol [cytosol] => H+ [extracellular] + N-methylsalsolinol [extracellular]. Transport by Pmat Transporter into Extracellular Space (EC 3.6.3.44), encoded by SLC29A4. PMID 26376205. Closed in the default model.
- Na+ [extracellular] + selenomethionine [extracellular] => Na+ [cytosol] + selenomethionine [cytosol]. Transport in via Sodium Symport into Extracellular Space, encoded by (CLTRN and SLC6A19) or (ACE2 and SLC6A19) or SLC38A1 or SLC38A2 or SLC22A5 or SLC6A14. PMID 2723818. Closed in the default model.
- selenomethionine [extracellular] <=> selenomethionine [cytosol]. Assumed Passive Diffusion into Extracellular Space, no gene assigned.
- 5(S)-HEPE [cytosol] + ATP [cytosol] + H2O [cytosol] => ADP [cytosol] + H+ [cytosol] + Pi [cytosol] + 5(S)-HEPE [extracellular]. Transport (ATP-Dependent) into Extracellular Space, encoded by ABCC1 or ABCC4. PMID 18353444, 23945567.
- 5,15-DiHETE [cytosol] + ATP [cytosol] + H2O [cytosol] => ADP [cytosol] + H+ [cytosol] + Pi [cytosol] + 5,15-DiHETE [extracellular]. Transport (ATP-Dependent) into Extracellular Space (EC 3.6.3.44), encoded by ABCC1 or ABCC4. PMID 18353444, 23945567.
- 15-deoxy-prostaglandin J2 [cytosol] + ATP [cytosol] + H2O [cytosol] => ADP [cytosol] + H+ [cytosol] + Pi [cytosol] + 15-deoxy-prostaglandin J2 [extracellular]. Transport (ATP-Dependent) into Extracellular Space, encoded by ABCC1 or ABCC4. PMID 12835412, 18353444. Closed in the default model.
- 11-dehydro-thromboxane B2 [cytosol] + ATP [cytosol] + H2O [cytosol] => ADP [cytosol] + H+ [cytosol] + Pi [cytosol] + 11-dehydro-thromboxane B2 [extracellular]. Transport (ATP-Dependent) into Extracellular Space (EC 3.6.3.44), encoded by ABCC1 or ABCC4. PMID 12835412, 18353444.
- quinonoid dihydrobiopterin [extracellular] <=> quinonoid dihydrobiopterin [cytosol]. Transport by Ent1/Ent2 into Extracellular Space, encoded by SLC29A1 or SLC29A2. PMID 20956085.
- ATP [cytosol] + H2O [cytosol] + sphingosine-1-phosphate [cytosol] => ADP [cytosol] + H+ [cytosol] + Pi [cytosol] + sphingosine-1-phosphate [extracellular]. Export Mediated by ATP Binding Cassette (ABC) Transporters (EC 3.6.3.44), encoded by ABCC1 or ABCA1. Closed in the default model.
- tyramine [cytosol] => tyramine [extracellular]. Tyraminium Transport, Cytosol (EC 3.6.3.44), encoded by SLC22A2 or SLC22A3 or SLC22A1. PMID 16722235. Closed in the default model.
- 1,3-diaminopropane [cytosol] <=> 1,3-diaminopropane [extracellular]. Facilitated Diffusion Through Uniport Octs Transporters into Extracellular Space, encoded by SLC22A2 or SLC22A3 or SLC22A1. PMID 23458604, 21128598.
- 3,4-dihydroxyphenylacetate [cytosol] <=> 3,4-dihydroxyphenylacetate [extracellular]. (3, 4-Dihydroxyphenyl)Acetate (Dopac) Transport, Cytosol, encoded by SLC22A8 or SLC22A6. PMID 14737013.
- 3,4-dihydroxymandelate [cytosol] <=> 3,4-dihydroxymandelate [extracellular]. 3, 4-Dihydroxymandelate Transport, Cytosol, encoded by SLC22A8 or SLC22A6. PMID 14737013.
- 5-methoxytryptophol [cytosol] <=> 5-methoxytryptophol [extracellular]. 5-Methoxytryptophol Transport, Cytosol, encoded by SLC22A8 or SLC22A6. PMID 14737013.
- isobutyrylglycine [mitochondria] => isobutyrylglycine [cytosol]. Transport of Isobutyrylglycine into Cytosol, no gene assigned. PMID 20836999. Closed in the default model.
- isobutyrylglycine [cytosol] => isobutyrylglycine [extracellular]. Transport of Isobutyrylglycine into Extracellular Space (EC 3.1.2.2), no gene assigned. PMID 20836999. Closed in the default model.
- N-acetyl-L-cysteine [mitochondria] <=> N-acetyl-L-cysteine [cytosol]. Transport of N-Acetyl-L-Cysteine into Cytosol, no gene assigned.
- N-acetyl-L-cysteine [cytosol] <=> N-acetyl-L-cysteine [extracellular]. Transport of N-Acetyl-L-Cysteine into Extracellular Space, no gene assigned.
- 4-coumarate [mitochondria] => 4-coumarate [cytosol]. Transport of Trans-4-Coumarate, Mitochondrial, no gene assigned. Closed in the default model.
- 4-hydroxybenzoate [cytosol] => 4-hydroxybenzoate [extracellular]. Transport of 4-Hydroxybenzoate, Extracellular Space, no gene assigned.
- succinate semialdehyde [mitochondria] <=> succinate semialdehyde [cytosol]. Transport of Succinic Semialdehyde, Mitochondrial, no gene assigned.
- succinate semialdehyde [cytosol] <=> succinate semialdehyde [extracellular]. Transport of Succinic Semialdehyde, Extracellular Space (EC 3.1.2.2), no gene assigned.
- 15(R)-HEPE [endoplasmic reticulum] + ATP [endoplasmic reticulum] + H2O [endoplasmic reticulum] => 15(R)-HEPE [cytosol] + ADP [endoplasmic reticulum] + H+ [endoplasmic reticulum] + Pi [endoplasmic reticulum]. Transport of 15(R)-HEPE, Endoplasmatic Reticulum, Active Transport, no gene assigned. PMID 24653705, 9831619, 5555776, 23104810. Closed in the default model.
- 15(R)-HEPE [cytosol] + ATP [cytosol] + H2O [cytosol] => ADP [cytosol] + H+ [cytosol] + Pi [cytosol] + 15(R)-HEPE [extracellular]. Transport of 15(R)-HEPE, Extracellular Space, Active Transport (EC 3.1.2.2), no gene assigned. PMID 24653705, 9831619, 5555776, 23104810.
- ecgonine-methyl ester [endoplasmic reticulum] <=> ecgonine-methyl ester [cytosol]. Transport of Succinic Semialdehyde, Mitochondrial, no gene assigned.
- ecgonine-methyl ester [cytosol] <=> ecgonine-methyl ester [extracellular]. Transport of Succinic Semialdehyde, Extracellular Space, no gene assigned.
- 12-hydroxy-arachidonate [endoplasmic reticulum] + ATP [endoplasmic reticulum] + H2O [endoplasmic reticulum] => ADP [endoplasmic reticulum] + H+ [endoplasmic reticulum] + Pi [endoplasmic reticulum] + 12-hydroxy-arachidonate [cytosol]. Transport of 12 Hydroxy Arachidonic Acid, Endoplasmatic Reticulum, Active Transport, no gene assigned. PMID 9831619, 5555776, 23104810.
- ATP [cytosol] + H2O [cytosol] + 12-hydroxy-arachidonate [cytosol] => ADP [cytosol] + H+ [cytosol] + Pi [cytosol] + 12-hydroxy-arachidonate [extracellular]. Transport of 12 Hydroxy Arachidonic Acid, Extracellular Space, Active Transport, no gene assigned. PMID 9831619, 5555776, 23104810.
- 18-hydroxy-arachidonate [endoplasmic reticulum] + ATP [endoplasmic reticulum] + H2O [endoplasmic reticulum] => ADP [endoplasmic reticulum] + H+ [endoplasmic reticulum] + Pi [endoplasmic reticulum] + 18-hydroxy-arachidonate [cytosol]. Transport of 18 Hydroxy Arachidonic Acid, Endoplasmatic Reticulum, Active Transport, no gene assigned. PMID 9831619, 5555776, 23104810.
- ATP [cytosol] + H2O [cytosol] + 18-hydroxy-arachidonate [cytosol] => ADP [cytosol] + H+ [cytosol] + Pi [cytosol] + 18-hydroxy-arachidonate [extracellular]. Transport of 18 Hydroxy Arachidonic Acid, Extracellular Space, Active Transport, no gene assigned. PMID 9831619, 5555776, 23104810.
- squalene [endoplasmic reticulum] => squalene [cytosol]. Transport of Squalene, Endoplasmatic Reticulum, within Chylomicron, no gene assigned. PMID 10998465. Closed in the default model.
- squalene [cytosol] => squalene [extracellular]. Transport of Squalene, Extracellular Space, within Chylomicron, no gene assigned. PMID 10998465.
- 5-guanidino-2-oxopentanoate [peroxisome] <=> 5-guanidino-2-oxopentanoate [cytosol]. Transport of 5-Guanidino-2-Oxopentanoic Acid, Peroxisomal, no gene assigned.
- 5-guanidino-2-oxopentanoate [cytosol] <=> 5-guanidino-2-oxopentanoate [extracellular]. Transport of 5-Guanidino-2-Oxopentanoic Acid, Extracellular, no gene assigned.
- ATP [cytosol] + dehydroepiandrosterone [cytosol] + H2O [cytosol] => ADP [cytosol] + H+ [cytosol] + Pi [cytosol] + dehydroepiandrosterone [extracellular]. Transport of 3Beta-Hydroxyandrost-5-En-17-One, no gene assigned. PMID 15448171.
- 16alpha-hydroxydehydroepiandrosterone [endoplasmic reticulum] + ATP [cytosol] + H2O [cytosol] => ADP [cytosol] + H+ [cytosol] + Pi [cytosol] + 16alpha-hydroxydehydroepiandrosterone [cytosol]. Transport of 16Alpha-Hydroxydehydroepiandrosterone, Endoplasmatic Reticulum, no gene assigned. PMID 15290871. Closed in the default model.
- ATP [cytosol] + H2O [cytosol] + 16alpha-hydroxydehydroepiandrosterone [cytosol] => ADP [cytosol] + H+ [cytosol] + Pi [cytosol] + 16alpha-hydroxydehydroepiandrosterone [extracellular]. Transport of 16Alpha-Hydroxydehydroepiandrosterone, Extracellular, encoded by ABCB1. PMID 15290871. Closed in the default model.